Path2Models BMID000000141170: Butanoate metabolism
Organism: Vibrio parahaemolyticus serotype O3:K6 (strain RIMD 2210633)
27 reactions and 58 genes.
The model assigns no subsystems; reactions are grouped by the KEGG pathway of their KEGG reaction, so a group may be only a fragment of its pathway. Arrows are two-way because the pipeline did not curate directions.

- H(+) + crotonoyl-CoA(4-) + FADH2 <-> H(+) + butanoyl-CoA + FAD in the intracellular. Butanoyl-CoA:oxygen 2-oxidoreductase (EC 1.3.3.6, 1.3.8.1, 1.3.8.7, 1.3.99.-, 1.3.99.2, 1.3.99.3), encoded by fadE [VP2289]. KEGG R01175.
- H(+) + NADH(2-) + butanoyl-CoA <-> butanal + CoA + NAD(+) in the intracellular. butanal:NAD+ oxidoreductase (CoA-acylating) (EC 1.2.1.10, 1.2.1.57), encoded by adhE [VP2121]. KEGG R01172.
- H(+) + NADH(2-) + butanal <-> butan-1-ol + NAD(+) in the intracellular. R03544 (EC 1.1.1.-), encoded by VP_RS05995 [VP1235]. KEGG R03544.
- H(+) + butanal + NADPH <-> butan-1-ol + NADP(+) in the intracellular. R03545 (EC 1.1.1.-), encoded by VP_RS05995 [VP1235]. KEGG R03545.
- 2 H(+) + succinate(2-) + NADPH <-> 4-oxobutanoate + H2O + NADP(+) in the intracellular. Succinate-semialdehyde:NADP+ oxidoreductase (EC 1.2.1.16, 1.2.1.79), encoded by VP_RS08520 [VP1772] or VP_RS12855 [VP2630] or MetaCyc_GHK4_1823_MONOMER or MetaCyc_GHK4_2710_MONOMER. KEGG R00714.
- H(+) + acetoacetyl-CoA(4-) + NADPH <-> (R)-3-hydroxybutanoyl-CoA(4-) + NADP(+) in the intracellular. (R)-3-Hydroxybutanoyl-CoA:NADP+ oxidoreductase (EC 1.1.1.36), encoded by VP_RS20945 [VPA1205]. KEGG R01977.
- (R)-3-hydroxybutanoyl-CoA(4-) <-> (S)-3-hydroxybutanoyl-CoA(4-) in the intracellular. (S)-3-Hydroxybutanoyl-CoA 3-epimerase (EC 5.1.2.3), encoded by fadB [VP0030] or fadJ [VP2208]. KEGG R03276.
- H(+) + NADH(2-) + acetoacetyl-CoA(4-) <-> (S)-3-hydroxybutanoyl-CoA(4-) + NAD(+) in the intracellular. (S)-3-Hydroxybutanoyl-CoA:NAD+ oxidoreductase (EC 1.1.1.157, 1.1.1.211, 1.1.1.35), encoded by fadB [VP0030] or fadJ [VP2208]. KEGG R01975.
- H2O + crotonoyl-CoA(4-) <-> (S)-3-hydroxybutanoyl-CoA(4-) in the intracellular. (S)-3-Hydroxybutanoyl-CoA hydro-lyase (EC 4.2.1.-, 4.2.1.116, 4.2.1.17, 4.2.1.55), encoded by fadB [VP0030] or fadJ [VP2208] or MetaCyc_GHK4_3849_MONOMER or MetaCyc_GHK4_3857_MONOMER or MetaCyc_GHK4_4359_MONOMER or MetaCyc_GHK4_4367_MONOMER. KEGG R03026.
- H(+) + acetoacetyl-CoA(4-) + NADPH <-> (S)-3-hydroxybutanoyl-CoA(4-) + NADP(+) in the intracellular. (S)-3-Hydroxybutanoyl-CoA:NADP+ oxidoreductase (EC 1.1.1.157, 1.1.1.35), encoded by fadB [VP0030] or fadJ [VP2208]. KEGG R01976.
- H(+) + butanoyl-CoA + NADPH <-> butanal + CoA + NADP(+) in the intracellular. butanal:NADP+ oxidoreductase (CoA-acylating) (EC 1.2.1.10, 1.2.1.57), encoded by MetaCyc_GHK4_2177_MONOMER. KEGG R01173.
- 2 H(+) + NADH(2-) + succinate(2-) <-> 4-oxobutanoate + H2O + NAD(+) in the intracellular. Succinate-semialdehyde:NAD+ oxidoreductase (EC 1.2.1.16, 1.2.1.24), encoded by VP_RS08520 [VP1772] or VP_RS12855 [VP2630]. KEGG R00713.
- H(+) + NADH(2-) + crotonoyl-CoA(4-) <-> butanoyl-CoA + NAD(+) in the intracellular. Butanoyl-CoA:(acceptor) 2,3-oxidoreductase (EC 1.3.1.44, 1.3.8.1, 1.3.99.2), encoded by fadE [VP2289]. KEGG R01171.
- acetyl-CoA(4-) + butyrate <-> butanoyl-CoA + acetate in the intracellular. Butanoyl-CoA:acetate CoA-transferase (EC 2.8.3.8), no gene assigned. KEGG R01179.
- 4-oxobutanoate + L-glutamate <-> 4-aminobutanoate + 2-oxoglutarate in the intracellular. 4-aminobutanoate:2-oxoglutarate aminotransferase (EC 2.6.1.19), encoded by gabT [VP1771] or VP_RS16405 [VPA0234] or MetaCyc_GHK4_1822_MONOMER or MetaCyc_GHK4_3466_MONOMER. KEGG R01648.
- H(+) + L-glutamate <-> CO(2) + 4-aminobutanoate in the intracellular. L-glutamate 1-carboxy-lyase (4-aminobutanoate-forming) (EC 4.1.1.15, 4.1.1.19), encoded by panP [VP1237] or MetaCyc_GHK4_1286_MONOMER. KEGG R00261.
- 4-oxobutanoate + L-alanine zwitterion <-> 4-aminobutanoate + pyruvate in the intracellular. 4-aminobutyrate transaminase (pyruvate dependent) (EC 2.6.1.-, 2.6.1.96), encoded by gabT [VP1771] or VP_RS16405 [VPA0234]. KEGG R10178.
- H(+) + 2 pyruvate <-> CO(2) + 2-acetyllactate in the intracellular. pyruvate:pyruvate acetaldehydetransferase (decarboxylating) (EC 2.2.1.6, 4.1.3.18), encoded by VP_RS01700 [VP0352] or ilvN [VP0353] or ilvG [VP3058] or ilvM [VP3059] or MetaCyc_GHK4_364_MONOMER or MetaCyc_GHK4_363_MONOMER or MetaCyc_GHK4_3201_MONOMER or MetaCyc_GHK4_3202_MONOMER. KEGG R00006, R00226.
- H(+) + CO(2) + reduced ferredoxin + acetyl-CoA(4-) <-> CoA + oxidized ferredoxin + pyruvate in the intracellular. pyruvate:ferredoxin 2-oxidoreductase (CoA-acetylating) (EC 1.2.7.-, 1.2.7.1), encoded by pflB [VP0994] or lpdA [VP2517] or aceF [VP2518] or aceE [VP2519] or VP_RS18295 [VPA0645] or VP_RS18300 [VPA0646] or pdhA [VPA0647] or VP_RS22655 [VPA1567]. KEGG R01196.
- CoA + pyruvate <-> acetyl-CoA(4-) + formate in the intracellular. Acetyl-CoA:formate C-acetyltransferase (EC 1.97.1.4, 2.3.1.54), encoded by pflB [VP0994] or VP_RS22655 [VPA1567] or lpdA [VP2517] or aceF [VP2518] or aceE [VP2519] or VP_RS18295 [VPA0645] or VP_RS18300 [VPA0646] or pdhA [VPA0647] or MetaCyc_GHK4_4807_MONOMER or MetaCyc_GHK4_1042_MONOMER. KEGG R00212.
- CoA + acetoacetyl-CoA(4-) <-> 2 acetyl-CoA(4-) in the intracellular. Acetyl-CoA:acetyl-CoA C-acetyltransferase (EC 2.3.1.16, 2.3.1.9), encoded by VP_RS18180 [VPA0620] or VP_RS20550 [VPA1123] or VP_RS20940 [VPA1204]. KEGG R00238.
- acetoacetate + acetyl-CoA(4-) <-> (3S)-3-hydroxy-3-methylglutaryl-CoA(5-) in the intracellular. (S)-3-hydroxy-3-methylglutaryl-CoA acetoacetate-lyase (acetyl-CoA-forming) (EC 4.1.3.4), encoded by VP_RS18155 [VPA0615] or VP_RS20580 [VPA1129] or MetaCyc_GHK4_3848_MONOMER or MetaCyc_GHK4_4369_MONOMER. KEGG R01360.
- CoA + poly(3-hydroxybutyrate) <-> (R)-3-hydroxybutanoyl-CoA(4-) in the intracellular. R04254 (EC 2.3.1.-), encoded by phaC [VPA1202]. KEGG R04254.
- H2O + crotonoyl-CoA(4-) <-> (R)-3-hydroxybutanoyl-CoA(4-) in the intracellular. (3R)-3-Hydroxybutanoyl-CoA hydro-lyase (EC 1.1.1.36, 4.2.1.55), encoded by MetaCyc_GHK4_4360_MONOMER. KEGG R03027.
- diphosphate(3-) + acetoacetyl-CoA(4-) + AMP <-> CoA + acetoacetate + ATP in the intracellular. Acetoacetate:CoA ligase (AMP-forming) (EC 6.2.1.16), encoded by VP_RS17970 [VPA0575] or VP_RS20715 [VPA1158]. KEGG R01357.
- succinate(2-) + Ubiquinone <-> Ubiquinol + fumarate(2-) in the intracellular. Succinate:ubiquinone oxidoreductase (EC 1.3.5.1), encoded by sdhC [VP0843] or sdhD [VP0844] or sdhA [VP0845] or VP_RS04125 [VP0846] or frdA [VP2840] or VP_RS13985 [VP2841] or frdC [VP2842] or frdD [VP2843]. KEGG R02164.
- fumarate(2-) <-> maleate(2-) in the intracellular. Maleate cis-trans-isomerase (EC 5.2.1.1), no gene assigned. KEGG R01087.

Genes: fadE, fadB, fadJ, MetaCyc_GHK4_3849_MONOMER, MetaCyc_GHK4_3857_MONOMER, MetaCyc_GHK4_4359_MONOMER, MetaCyc_GHK4_4367_MONOMER, VP_RS18180, VP_RS20550, VP_RS20940, VP_RS18155, VP_RS20580, MetaCyc_GHK4_3848_MONOMER, MetaCyc_GHK4_4369_MONOMER, VP_RS08520, VP_RS12855, MetaCyc_GHK4_1823_MONOMER, MetaCyc_GHK4_2710_MONOMER, gabT, VP_RS16405, MetaCyc_GHK4_1822_MONOMER, MetaCyc_GHK4_3466_MONOMER, panP, MetaCyc_GHK4_1286_MONOMER, VP_RS01700, ilvN, ilvG, ilvM, MetaCyc_GHK4_364_MONOMER, MetaCyc_GHK4_363_MONOMER, MetaCyc_GHK4_3201_MONOMER, MetaCyc_GHK4_3202_MONOMER, pflB, VP_RS22655, lpdA, aceF, aceE, VP_RS18295, VP_RS18300, pdhA, MetaCyc_GHK4_4807_MONOMER, MetaCyc_GHK4_1042_MONOMER, VP_RS20945, VP_RS17970, VP_RS20715, phaC, adhE, VP_RS05995, sdhC, sdhD, sdhA, VP_RS04125, frdA, VP_RS13985, frdC, frdD, MetaCyc_GHK4_4360_MONOMER, MetaCyc_GHK4_2177_MONOMER